ModelinRefCondition_btn (SystemsBioinformatics/cbmpy): Transport, Inner Membrane
Organism: an organism or community that the file does not name
23 reactions.
The model file names no subsystems; reactions are grouped by the subsystem or pathway that their identifiers have in BiGG, VMH, KEGG or MetaCyc, so a group may be only a fragment of its pathway.

1. Na+/glutamate symport (periplasm) (GLUt4pp)
   L-Glutamate [periplasm] + Sodium [periplasm] -> L-Glutamate [cytosol] + Sodium [cytosol]

2. hydrogen transport (H2tpp)
   H2 [periplasm] <-> H2 [cytosol]

3. manganese (Mn+2) transport in via proton symport (periplasm) (MNt2pp)
   H+ [periplasm] + Mn2+ [periplasm] -> H+ [cytosol] + Mn2+ [cytosol]

4. Bicarbonate transport via ABC system (periplasm) (BCT1_syn)
   ATP [cytosol] + H2O [cytosol] + Bicarbonate [periplasm] -> ADP [cytosol] + H+ [cytosol] + Bicarbonate [cytosol] + Phosphate [cytosol]

5. Bicarbonate transport (Na/HCO3 cotransport periplasme) (H2CO3_NAt_syn)
   Sodium [periplasm] + Bicarbonate [periplasm] -> Bicarbonate [cytosol] + Sodium [cytosol]

6. L-histidine transport via ABC system (periplasm) (HISabcpp), EC 3.6.3.21
   ATP [cytosol] + H2O [cytosol] + L-Histidine [periplasm] -> ADP [cytosol] + H+ [cytosol] + Phosphate [cytosol] + L-Histidine [cytosol]

7. putrescine transport in via proton symport (PTRCt2pp)
   H+ [periplasm] + Putrescine [periplasm] -> H+ [cytosol] + Putrescine [cytosol]

8. L-proline transport via ABC system (periplasm) (PROabcpp)
   ATP [cytosol] + H2O [cytosol] + L-Proline [periplasm] -> ADP [cytosol] + H+ [cytosol] + Phosphate [cytosol] + L-Proline [cytosol]

9. acetate reversible transport via proton symport (periplasm) (ACt2rpp)
   H+ [periplasm] + Acetate [periplasm] <-> H+ [cytosol] + Acetate [cytosol]

10. L-alanine transport via ABC system (periplasm) (ALAabcpp)
   ATP [cytosol] + H2O [cytosol] + L-Alanine [periplasm] -> ADP [cytosol] + H+ [cytosol] + Phosphate [cytosol] + L-Alanine [cytosol]

11. D-glucose transport in via proton symport (periplasm) (GLCt2pp)
   H+ [periplasm] + D-Glucose [periplasm] <-> D-Glucose [cytosol] + H+ [cytosol]

12. putrescine transport via ABC system (periplasm) (PTRCabcpp), EC 3.6.3.31
   ATP [cytosol] + H2O [cytosol] + Putrescine [periplasm] -> ADP [cytosol] + H+ [cytosol] + Phosphate [cytosol] + Putrescine [cytosol]

13. L-leucine transport via ABC system (periplasm) (LEUabcpp)
   ATP [cytosol] + H2O [cytosol] + L-Leucine [periplasm] -> ADP [cytosol] + H+ [cytosol] + Phosphate [cytosol] + L-Leucine [cytosol]

14. CO2 transport via diffusion ( cytosol to periplasm ) (CO2tpp)
   CO2 [cytosol] -> CO2 [periplasm]

15. L-arginine transport via ABC system (periplasm) (ARGabcpp), EC 3.6.3.21
   ATP [cytosol] + H2O [cytosol] + L-Arginine [periplasm] -> ADP [cytosol] + H+ [cytosol] + Phosphate [cytosol] + L-Arginine [cytosol]

16. co transport via diffusion (periplasm to cytosol) (Cotpp)
   Carbon monoxide [periplasm] <-> Carbon monoxide [cytosol]

17. L-lysine transport via ABC system (periplasm) (LYSabcpp), EC 3.6.3.21
   ATP [cytosol] + H2O [cytosol] + L-Lysine [periplasm] -> ADP [cytosol] + H+ [cytosol] + Phosphate [cytosol] + L-Lysine [cytosol]

18. calcium transport via ABC system (periplasm) (CA2abcpp), EC 3.6.3, 3.6.3.8
   ATP [cytosol] + H2O [cytosol] + Calcium [periplasm] -> ADP [cytosol] + H+ [cytosol] + Phosphate [cytosol] + Calcium [cytosol]

19. Nitrate transport via ABC system (periplasm) (NO3abcpp), EC 3.6.3.26
   ATP [cytosol] + H2O [cytosol] + Nitrate [periplasm] -> ADP [cytosol] + H+ [cytosol] + Phosphate [cytosol] + Nitrate [cytosol]

20. spermidine transport via ABC system (periplasm) (SPMDabcpp), EC 3.6.3.31
   ATP [cytosol] + H2O [cytosol] + Spermidine [periplasm] -> ADP [cytosol] + H+ [cytosol] + Phosphate [cytosol] + Spermidine [cytosol]

21. H2O transport via diffusion (periplasm) (H2Otpp)
   H2O [periplasm] <-> H2O [cytosol]

22. L-glutamine transport via ABC system (periplasm) (GLNabcpp), EC 3.6.3.21
   ATP [cytosol] + H2O [cytosol] + L-Glutamine [periplasm] -> ADP [cytosol] + H+ [cytosol] + Phosphate [cytosol] + L-Glutamine [cytosol]

23. Cyanate transport via proton symport (periplasm) (CYNTt2pp)
   H+ [periplasm] + Cyanate [periplasm] -> H+ [cytosol] + Cyanate [cytosol]